AGORA2 Escherichia coli O104 H4 str 11 4632 C2: Reactions with no subsystem
Organism: Escherichia coli O104 H4 str 11 4632 C2
41 reactions and 20 genes.

- ADP [cytosol] + 4 H+ [periplasm] + phosphate [cytosol] -> ATP [cytosol] + H2O [cytosol] + 3 H+ [cytosol]. ATP synthase (four protons for one ATP), periplasmatic, no gene assigned.
- 2 H+ [cytosol] + 0.5 O2 [cytosol] + Ubiquinol-8 [cytosol] -> H2O [cytosol] + 2 H+ [periplasm] + Ubiquinone-8 [cytosol]. cytochrome oxidase bd (ubiquinol-8: 2 protons), periplasmatic, no gene assigned.
- Formate [cytosol] + 3 H+ [cytosol] + Ubiquinone-8 [cytosol] -> CO2 [cytosol] + 2 H+ [periplasm] + Ubiquinol-8 [cytosol]. formate dehydrogenase (quinone-8: 2 protons), periplasmatic, no gene assigned.
- Reduced FMN + Isethionic acid + O2 -> FMN + glycolaldehyde + H2O + H+ + Sulfite in the cytosol. FMNH2-dependent monooxygenase (EC 1.14.14.5), encoded by EULG_RS12445 or WP_000055996.1.
- Reduced FMN + methanesulfonate + O2 -> formaldehyde + FMN + H2O + H+ + Sulfite in the cytosol. FMNH2-dependent monooxygenase (methanesulfonate) (EC 1.14.14.34, 1.14.14.5, 1.14.14.), encoded by WP_000055996.1 or EULG_RS12445.
- ethanesulfonate + Reduced FMN + O2 -> Acetaldehyde + FMN + H2O + H+ + Sulfite in the cytosol. FMNH2-dependent monooxygenase (ethanesulfonate), encoded by EULG_RS12445 or WP_000055996.1.
- butanesulfonate + Reduced FMN + O2 -> Butanal + FMN + H2O + H+ + Sulfite in the cytosol. FMNH2-dependent monooxygenase (butanesulfonate) (EC 1.14.14.5), encoded by EULG_RS12445 or WP_000055996.1.
- Reduced FMN + hexanesulfonate + O2 -> FMN + H2O + H+ + hexanal + Sulfite in the cytosol. FMN-dependent monooxygenase (hexanesulfonate), encoded by EULG_RS12445 or WP_000055996.1.
- Reduced FMN + O2 + sulfoacetate -> FMN + glyoxylate + H2O + H+ + Sulfite in the cytosol. FMNH2-dependent monooxygenase (sulfoacetate), encoded by EULG_RS12445 or WP_000055996.1.
- 2 Fe2+ + H+ + NAD+ <-> 2 Fe3+ + NADH in the cytosol. Fe2 NAD oxidoreductase, encoded by EULG_RS13070.
- 0.0030965 10-Formyltetrahydrofolate + 0.0030965 2-Demethylmenaquinone 8 + 0.0030965 5-Methyltetrahydrofolate + 0.0030965 acyl carrier protein + 0.025011 Peptidoglycan polymer (n subunits) + 0.0030965 Adenosylcobalamin + 0.42793 L-alanine + 0.0030965 S-Adenosyl-L-methionine + 0.2467 L-arginine + 0.20083 L-asparagine + 0.20083 L-aspartate + 40.1102 ATP + 0.0030965 calcium(2+) + 0.0030965 Chloride + 0.010648 cardiolipin (tetraoctadecanoyl, n-C18:0) + 0.010648 cardiolipin (14-methyl-hexadecanoyl, anteiso-C17) + 0.010648 cardiolipin (15-methyl-hexadecanoyl, iso-C17) + 0.0030965 CoA + 0.0030965 Co2+ + 0.025011 core oligosaccharide lipid A + 0.084104 CTP + 0.0030965 Cu2+ + 0.076147 L-cysteine + 0.0157 dATP + 0.016341 dCTP + 0.016341 dGTP + DNA replication + 0.02504 dTDP-L-rhamnose + 0.0157 dTTP + 0.0030965 FAD + 0.0030965 Fe2+ + 0.0030965 Fe3+ + 0.21909 L-glutamine + 0.21909 L-glutamate + 0.50987 Glycine + 0.0030965 Reduced glutathione + 0.13541 GTP + 35.5403 H2O + 0.079264 L-histidine + 0.2418 L-isoleucine + 0.0030965 potassium + 0.02504 KDO(2)-lipid IV(A) with laurate + 0.37539 L-leucine + 0.28544 L-lysine + 0.1278 L-methionine + 0.0030965 magnesium + 0.0030965 Mn2+ + 0.0030965 Menaquinone 8 + 0.0030965 NAD+ + 0.0030965 NADP+ + 0.010648 phosphatidylethanolamine (dioctadecanoyl, n-C18:0) + 0.010648 Phosphatidylethanolamine (14-methyl-hexadecanoyl, anteiso-C17) + 0.010648 Phosphatidylethanolamine (15-methyl-hexadecanoyl, iso-C17) + 0.010648 Phosphatidylglycerol (dioctadecanoyl, n-C18:0) + 0.010648 Phosphatidylglycerol (14-methyl-hexadecanoyl, anteiso-C17) + 0.010648 Phosphatidylglycerol (15-methyl-hexadecanoyl, iso-C17) + 0.15452 L-phenylalanine + 0.0030965 Protoheme + 0.18435 L-proline + Protein biosynthesis + 0.0030965 Putrescine + 0.0030965 Pyridoxal 5-phosphate + 0.0030965 Ubiquinone-8 + 0.0030965 Riboflavin + RNA transcription + 0.17946 L-serine + 0.0030965 Siroheme + 0.0030965 sulfate + 0.0030965 Spermidine + 0.0030965 5,6,7,8-Tetrahydrofolate + 0.0030965 Thiamine diphosphate + 0.21107 L-threonine + 0.047202 L-tryptophan + 0.12068 L-tyrosine + 0.025011 Undecaprenyl diphosphate + 0.090832 UTP + 0.35223 L-valine + 0.0030965 Zinc -> 0.025011 Peptidoglycan polymer (n-1 subunits) + 40 ADP + 0.0030965 apoprotein + Produced biomass + 0.0030965 Cobinamide + 0.0030965 5,6-Dimethylbenzimidazole + 40 H+ + 39.9969 phosphate + 0.4846 Diphosphate in the cytosol. bio1, no gene assigned.
- H+ + NADH + Riboflavin -> NAD+ + Reduced riboflavin in the cytosol. flavin reductase (NAD) (EC 1.5.1.36, 1.5.1.41), encoded by EULG_RS14580.
- Reduced ferredoxin + NADP+ -> Oxidized ferredoxin + H+ + NADPH in the cytosol. frdo (EC 1.18.1.2), encoded by WP_000796320.1 or EULG_RS19760 or WP_001287005.1.
- Reduced ferredoxin -> Oxidized ferredoxin + Hydrogen in the cytosol. hydrogen:ferredoxin oxidoreductase (EC 1.12.7.2), no gene assigned.
- Hydrogen [cytosol] + 2 H+ [cytosol] + Ubiquinone-8 [cytosol] -> 2 H+ [periplasm] + Ubiquinol-8 [cytosol]. hydrogenase (ubiquinone-8: 2 protons), periplasmatic, no gene assigned.
- Hydrogen [cytosol] + 2 H+ [cytosol] + Menaquinone 8 [cytosol] -> 2 H+ [periplasm] + Menaquinol 8 [cytosol]. Hydrogenase (menaquinone8: 2 protons), periplasmatic, no gene assigned.
- 4 H+ [cytosol] + Menaquinol 8 [cytosol] + 0.5 O2 [cytosol] -> H2O [cytosol] + 4 H+ [periplasm] + Menaquinone 8 [cytosol]. Cytochrome oxidase, proton pump (Menaquinol), periplasmatic, no gene assigned.
- H+ + Menaquinone 8 + NADH -> Menaquinol 8 + NAD+ in the cytosol. NADH dehydrogenase (menaquinone-8 & 0 protons) (EC 1.6.5.3), encoded by WP_000211045.1 or EULG_RS10900.
- 2 H+ [cytosol] + Menaquinol 8 [cytosol] + 0.5 O2 [cytosol] -> H2O [cytosol] + 2 H+ [periplasm] + Menaquinone 8 [cytosol]. cytochrome oxidase bd (menaquinol-8: 2 protons), periplasmatic, no gene assigned.
- Dimethyl sulfoxide + Menaquinol 8 -> Dimethyl sulfide + H2O + Menaquinone 8 in the cytosol. Dimethyl sulfoxide reductase (Menaquinol 8) (EC 1.8.5.3), encoded by (EULG_RS08665 or EULG_RS12650) and EULG_RS12645 and EULG_RS12655.
- Dimethyl sulfoxide [periplasm] + Menaquinol 8 [cytosol] -> Dimethyl sulfide [periplasm] + H2O [periplasm] + Menaquinone 8 [cytosol]. Dimethyl sulfoxide reductase (Menaquinol), periplasmatic, no gene assigned.
- 2 H+ [periplasm] + 3 Menaquinol 8 [cytosol] + Nitrite [periplasm] -> 2 H2O [periplasm] + 3 Menaquinone 8 [cytosol] + Ammonium [periplasm]. Ammonia-forming cytochrome c nitrite reductase, periplasmic (Menaquinol), periplasmatic, no gene assigned.
- 2 H+ [cytosol] + Menaquinol 8 [cytosol] + Nitrate [cytosol] -> H2O [cytosol] + 2 H+ [periplasm] + Menaquinone 8 [cytosol] + Nitrite [cytosol]. Nitrate reductase (Menaquinol-8), periplasmatic, no gene assigned.
- 5 H+ + 3 NADH + Nitrite -> 2 H2O + 3 NAD+ + Ammonium in the cytosol. nitrite Reductase (NADH) (EC 1.7.1.15), encoded by 1068618.3.457_51.peg.
- 5 H+ + 3 NADPH + Nitrite -> 2 H2O + 3 NADP+ + Ammonium in the cytosol. Nitrite reductase (NADP) (EC 1.7.1.4), encoded by 1068618.3.457_51.peg.
- 6 Ferricytochrome c + 2 H2O + Ammonium <-> 6 Ferrocytochrome C + 8 H+ + Nitrite in the cytosol. Cytochrome c nitrite reductase (EC 1.7.2.2), encoded by EULG_RS19015.
- Menaquinol 8 [cytosol] + Nitrate [periplasm] -> H2O [periplasm] + Menaquinone 8 [cytosol] + Nitrite [periplasm]. Respiratory nitrate reductase, periplasmic (Menaquinol), periplasmatic, no gene assigned.
- 2 H+ [periplasm] + Nitrite [periplasm] + 3 Ubiquinol-8 [cytosol] -> 2 H2O [periplasm] + Ammonium [periplasm] + 3 Ubiquinone-8 [cytosol]. Ammonia-forming cytochrome c nitrite reductase, periplasmic (Ubiquinol), periplasmatic, no gene assigned.
- H+ + Menaquinol 8 + Trimethylamine N-oxide -> H2O + Menaquinone 8 + trimethylamine in the cytosol. Trimethylamine N-oxide reductase (menaquinol 8) (EC 1.6.6.9), encoded by EULG_RS12645 and (EULG_RS12650 or EULG_RS08665) and EULG_RS12655.
- H+ [periplasm] + Menaquinol 8 [cytosol] + Trimethylamine N-oxide [periplasm] -> H2O [periplasm] + Menaquinone 8 [cytosol] + trimethylamine [periplasm]. Trimethylamine N-oxide reductase menaquinol 8 (extracellular) irreversible, periplasmatic, no gene assigned.
- 2-Demethylmenaquinol 8 [cytosol] + H+ [periplasm] + Trimethylamine N-oxide [periplasm] <-> 2-Demethylmenaquinone 8 [cytosol] + H2O [periplasm] + trimethylamine [periplasm]. Trimethylamine N-oxide reductase demethylmenaquinol 8 (extracellular), periplasmatic, no gene assigned.
- 2-Demethylmenaquinone 8 + Hydrogen -> 2-Demethylmenaquinol 8 in the cytosol. Hydrogenase (Demethylmenaquinone-8: 2 protons) (EC 1.12.99.6), encoded by (EULG_RS12255 or EULG_RS24690) and (EULG_RS12260 or EULG_RS24675).
- 2-Demethylmenaquinol 8 + Dimethyl sulfoxide -> 2-Demethylmenaquinone 8 + Dimethyl sulfide + H2O in the cytosol. Dimethyl sulfoxide reductase (Demethylmenaquinol 8) (EC 1.8.5.3), encoded by EULG_RS12645 and (EULG_RS08665 or EULG_RS12650) and EULG_RS12655.
- 2-Demethylmenaquinone 8 + H+ + NADH -> 2-Demethylmenaquinol 8 + NAD+ in the cytosol. NADH dehydrogenase (demethylmenaquinone-8 & 0 protons) (EC 1.6.5.3), encoded by WP_000211045.1 or EULG_RS10900.
- 2-Demethylmenaquinol 8 [cytosol] + Dimethyl sulfoxide [periplasm] -> 2-Demethylmenaquinone 8 [cytosol] + Dimethyl sulfide [periplasm] + H2O [periplasm]. Dimethyl sulfoxide reductase (2-demethylmenaquinone), periplasmatic, no gene assigned.
- 2-Demethylmenaquinol 8 + H+ + Trimethylamine N-oxide -> 2-Demethylmenaquinone 8 + H2O + trimethylamine in the cytosol. Trimethylamine N-oxide reductase (demethylmenaquinol 8) (EC 1.6.6.9), encoded by EULG_RS12655 and (EULG_RS08665 or EULG_RS12650) and EULG_RS12645.
- H+ + NADH + Ubiquinone-8 -> NAD+ + Ubiquinol-8 in the cytosol. NADH dehydrogenase (ubiquinone-8 ) (EC 1.6.5.3), encoded by EULG_RS10900 or WP_000211045.1.
- 4.5 H+ [cytosol] + NADH [cytosol] + Ubiquinone-8 [cytosol] -> 3.5 H+ [periplasm] + NAD+ [cytosol] + Ubiquinol-8 [cytosol]. NADH dehydrogenase (ubiquinone-8 & 3.5 protons), periplasmatic, no gene assigned.
- 2 H+ [cytosol] + Nitrate [cytosol] + Ubiquinol-8 [cytosol] -> H2O [cytosol] + 2 H+ [periplasm] + Nitrite [cytosol] + Ubiquinone-8 [cytosol]. Nitrate reductase (Ubiquinol-8), periplasmatic, no gene assigned.
- Nitrate [periplasm] + Ubiquinol-8 [cytosol] -> H2O [periplasm] + Nitrite [periplasm] + Ubiquinone-8 [cytosol]. Respiratory nitrate reductase, periplasmic (Ubiquinol), periplasmatic, no gene assigned.
- Glycerol 3-phosphate + Chinone <-> Dihydroxyacetone phosphate + Hydroquinone in the cytosol. sn-glycerol 3-phosphate:quinone oxidoreductase, encoded by WP_000448139.1.

Genes: EULG_RS08665, EULG_RS12650, EULG_RS12645, EULG_RS12655, EULG_RS12445, WP_000055996.1, EULG_RS13070, EULG_RS14580, WP_000796320.1, EULG_RS19760, WP_001287005.1, EULG_RS12255, EULG_RS24690, EULG_RS12260, EULG_RS24675, WP_000211045.1, EULG_RS10900, 1068618.3.457_51.peg, EULG_RS19015, WP_000448139.1